Path2Models BMID000000141120: Aminoacyl-tRNA biosynthesis
Organism: Roseobacter litoralis (strain ATCC 49566 / DSM 6996 / JCM 21268 / NBRC 15278 / OCh 149)
26 reactions and 49 genes.
The model assigns no subsystems; reactions are grouped by the KEGG pathway of their KEGG reaction, so a group may be only a fragment of its pathway. Arrows are two-way because the pipeline did not curate directions.

- (6S)-5,6,7,8-tetrahydrofolate + N-formylmethionyl-tRNA(fMet) <=> 10-formyltetrahydrofolate(2-) + Met-tRNA(Met) in the intracellular. 10-Formyltetrahydrofolate:L-methionyl-tRNA N-formyltransferase (EC 2.1.2.9), encoded by RLO149_c034460.
- H(+) + diphosphate(3-) + AMP + Met-tRNA(Met) <=> ATP + L-methionine zwitterion + tRNA(Met) in the intracellular. L-Methionine:tRNAMet ligase (AMP-forming) (EC 6.1.1.10), encoded by RLO149_c020440 or MetaCyc_GJEH_2029_MONOMER.
- H(+) + ATP + L-cysteine zwitterion + tRNA(Cys) <=> diphosphate(3-) + AMP + L-cysteinyl-tRNA(Cys) in the intracellular. L-Cysteine:tRNA(Cys) ligase (AMP-forming) (EC 6.1.1.16), encoded by RLO149_c024090 or MetaCyc_GJEH_2393_MONOMER.
- ATP + L-glutamate + tRNA(Glu) <=> diphosphate(3-) + AMP + L-glutamyl-tRNA(Glu) in the intracellular. L-glutamate:tRNA(Glu) ligase (AMP-forming) (EC 6.1.1.17, 6.1.1.24), encoded by RLO149_c024380 or RLO149_c035620 or MetaCyc_GJEH_2422_MONOMER or MetaCyc_GJEH_3542_MONOMER.
- H2O + ATP + L-glutamine zwitterion + L-glutamyl-tRNA(Glu) <=> 2 H(+) + ADP + L-glutamate + Gln-tRNA(Gln) + phosphate in the intracellular. Glu-tRNA(Gln):L-glutamine amido-ligase(ADP-forming) (EC 6.3.5.7), encoded by RLO149_c011440 or RLO149_c011450 or RLO149_c017000 or RLO149_c025500 or RLO149_c039250 or MetaCyc_GJEH_1136_MONOMER or MetaCyc_GJEH_2534_MONOMER.
- H(+) + diphosphate(3-) + AMP + Gln-tRNA(Gln) <=> ATP + L-glutamine zwitterion + tRNA(Gln) in the intracellular. L-Glutamine:tRNA(Gln) ligase (AMP-forming) (EC 6.1.1.18), no gene assigned.
- H2O + ATP + L-glutamine zwitterion + L-aspartyl-tRNA(Asn) <=> 2 H(+) + ADP + L-glutamate + Asn-tRNA(Asn) + phosphate in the intracellular. Asp-tRNA(Asn):L-glutamine amido-ligase (ADP-forming) (EC 6.3.5.6), encoded by RLO149_c011440 or RLO149_c011450 or RLO149_c017000 or RLO149_c025500 or RLO149_c039250 or MetaCyc_GJEH_1136_MONOMER.
- H(+) + diphosphate(3-) + AMP + Asn-tRNA(Asn) <=> L-asparagine zwitterion + ATP + tRNA(Asn) in the intracellular. L-Asparagine:tRNA(Asn) ligase (AMP-forming) (EC 6.1.1.22), no gene assigned.
- ATP + L-aspartate(1-) + tRNA(Asn) <=> diphosphate(3-) + AMP + L-aspartyl-tRNA(Asn) in the intracellular. L-Aspartate:tRNAAsp ligase (AMP-forming) (EC 6.1.1.-, 6.1.1.23), no gene assigned.
- ATP + L-aspartate(1-) + tRNA(Asp) <=> diphosphate(3-) + AMP + L-aspartyl-tRNA(Asn) in the intracellular. L-Aspartate:tRNA(Asp) ligase (AMP-forming) (EC 6.1.1.12, 6.1.1.23), encoded by RLO149_c036020 or MetaCyc_GJEH_3582_MONOMER.
- H(+) + diphosphate(3-) + AMP + L-isoleucyl-tRNA(Ile) <=> L-isoleucine zwitterion + ATP + tRNA(Ile) in the intracellular. L-Isoleucine:tRNA(Ile) ligase (AMP-forming) (EC 6.1.1.5), encoded by RLO149_c012170 or MetaCyc_GJEH_1209_MONOMER.
- H(+) + diphosphate(3-) + AMP + L-histidyl-tRNA(His) <=> L-histidine zwitterion + ATP + tRNA(His) in the intracellular. L-Histidine:tRNA(His) ligase (AMP-forming) (EC 6.1.1.21), encoded by RLO149_c004070 or MetaCyc_GJEH_407_MONOMER.
- H(+) + diphosphate(3-) + AMP + L-phenylalanyl-tRNA(Phe) <=> ATP + tRNA(Phe) + L-phenylalanine in the intracellular. L-Phenylalanine:tRNA(Ala) ligase (AMP-forming) (EC 6.1.1.20), encoded by RLO149_c002180 or RLO149_c002190 or MetaCyc_GJEH_218_MONOMER or MetaCyc_GJEH_219_MONOMER.
- 2 H(+) + diphosphate(3-) + AMP + Arg-tRNA(Arg) <=> ATP + L-argininium(1+) + tRNA(Arg) in the intracellular. L-Arginine:tRNA(Arg) ligase (AMP-forming) (EC 6.1.1.19), encoded by RLO149_c023930 or MetaCyc_GJEH_2377_MONOMER.
- H(+) + diphosphate(3-) + AMP + glycyl-tRNA(Gly) <=> glycine + ATP + tRNA(Gly) in the intracellular. glycine:tRNA(Gly) ligase (AMP-forming) (EC 6.1.1.14), encoded by RLO149_c010400 or RLO149_c010420 or MetaCyc_GJEH_1034_MONOMER.
- H(+) + diphosphate(3-) + AMP + L-seryl-tRNA(Ser) <=> ATP + L-serine + tRNA(Ser) in the intracellular. L-Serine:tRNA(Ser) ligase (AMP-forming) (EC 6.1.1.11), encoded by RLO149_c020120 or MetaCyc_GJEH_1998_MONOMER.
- H(+) + ATP + L-serine + tRNA(Sec) <=> diphosphate(3-) + AMP + L-seryl-tRNA(Sec) in the intracellular. L-serine:tRNASec ligase (AMP-forming) (EC 6.1.1.11), encoded by RLO149_c020120 or MetaCyc_GJEH_1998_MONOMER.
- H(+) + diphosphate(3-) + AMP + L-valyl-tRNA(Val) <=> L-valine zwitterion + ATP + tRNA(Val) in the intracellular. L-Valine:tRNAVal ligase (AMP-forming) (EC 6.1.1.9), encoded by RLO149_c029650 or MetaCyc_GJEH_2949_MONOMER.
- H(+) + diphosphate(3-) + AMP + Ala-tRNA(Ala) <=> ATP + L-alanine zwitterion + tRNA(Ala) in the intracellular. L-Alanine:tRNA(Ala) ligase (AMP-forming) (EC 6.1.1.7), encoded by RLO149_c018410 or MetaCyc_GJEH_1829_MONOMER.
- H(+) + ATP + L-lysinium(1+) + MNXM95609 <=> diphosphate(3-) + AMP + L-lysyl-tRNA(Lys) in the intracellular. L-Lysine:tRNALys ligase (AMP-forming) (EC 6.1.1.6), encoded by RLO149_c035370 or MetaCyc_GJEH_3517_MONOMER.
- H(+) + diphosphate(3-) + AMP + Leu-tRNA(Leu) <=> L-leucine zwitterion + ATP + tRNA(Leu) in the intracellular. L-Leucine:tRNA(Leu) ligase (AMP-forming) (EC 6.1.1.4), encoded by RLO149_c039390 or MetaCyc_GJEH_3912_MONOMER.
- H(+) + diphosphate(3-) + AMP + L-threonyl-tRNA(Thr) <=> L-threonine zwitterion + ATP + tRNA(Thr) in the intracellular. L-Threonine:tRNA(Thr) ligase (AMP-forming) (EC 6.1.1.3), encoded by RLO149_c009790 or MetaCyc_GJEH_974_MONOMER.
- H(+) + diphosphate(3-) + AMP + L-tryptophyl-tRNA(Trp) <=> ATP + tRNA(Trp) + L-tryptophan zwitterion in the intracellular. L-Tryptophan -tRNA(Trp) ligase (AMP-forming) (EC 6.1.1.2), encoded by RLO149_c035940 or MetaCyc_GJEH_3574_MONOMER.
- H(+) + diphosphate(3-) + AMP + L-tyrosyl-tRNA(Tyr) <=> ATP + L-tyrosine zwitterion + tRNA(Tyr) in the intracellular. L-Tyrosine:tRNA(Tyr) ligase (AMP-forming) (EC 6.1.1.1), encoded by RLO149_c023750 or MetaCyc_GJEH_2359_MONOMER.
- H(+) + diphosphate(3-) + AMP + L-prolyl-tRNA(Pro) <=> L-proline + ATP + tRNA(Pro) in the intracellular. L-proline:tRNA(Pro) ligase (AMP-forming) (EC 6.1.1.15), encoded by RLO149_c011910 or MetaCyc_GJEH_1183_MONOMER.
- H(+) + ATP + tRNA(Gln) + L-glutamate <=> diphosphate(3-) + AMP + L-glutamyl-tRNA(Glu) in the intracellular. L-Glutamate:tRNA(Gln) ligase (AMP-forming) (EC 6.1.1.24), encoded by MetaCyc_GJEH_2422_MONOMER.